A KEGG organism pathway
Organism: Staphylococcus aureus Bmb9393 (MRSA) (Prokaryotes > Bacteria > Bacilli > Staphylococcus) (part 5 of 6)
Genes are placed on KEGG's reference pathway by orthology. The organism may not use every step.

Further reactions:
- D-Phenylalanine <=> Phenylpyruvate. D-Phenylalanine + 2-Oxoglutarate <=> Phenylpyruvate + D-Glutamate (R01582, EC 2.6.1.21). Catalysed by D-alanine transaminase: dat.
- Itaconate <=> Itaconyl-CoA. ATP + Itaconate + CoA <=> ADP + Orthophosphate + Itaconyl-CoA (R02404, EC 6.2.1.5). Catalysed by succinyl-CoA synthetase alpha subunit: sucD; succinyl-CoA synthetase beta subunit: sucC.
- D-Ribulose 5-phosphate <=> D-Ribitol 5-phosphate. D-Ribitol 5-phosphate + NADP+ <=> D-Ribulose 5-phosphate + NADPH + H+ (R01525, EC 1.1.1.405). Catalysed by ribitol-5-phosphate 2-dehydrogenase (NADP+): tarJ (SABB_01596), SABB_01601.
- D-Ribulose 5-phosphate <=> D-Ribulose. ATP + D-Ribulose <=> ADP + D-Ribulose 5-phosphate (R01526, EC 2.7.1.16). Catalysed by L-ribulokinase: araB (SABB_04281).
- GTP <=> Guanosine 3'-diphosphate 5'-triphosphate. ATP + GTP <=> AMP + Guanosine 3'-diphosphate 5'-triphosphate (R00429, EC 2.7.6.5). Catalysed by GTP diphosphokinase / guanosine-3',5'-bis(diphosphate) 3'-diphosphatase: relA (SABB_03342); GTP pyrophosphokinase: SABB_00974, SABB_01176.
- Guanosine 3',5'-bis(diphosphate) <=> GDP. Guanosine 3',5'-bis(diphosphate) + H2O <=> GDP + Diphosphate (R00336, EC 3.1.7.2). Catalysed by GTP diphosphokinase / guanosine-3',5'-bis(diphosphate) 3'-diphosphatase: relA.
- GDP <=> GTP. GTP + Pyruvate <=> GDP + Phosphoenolpyruvate (R00430, EC 2.7.1.40). Catalysed by pyruvate kinase: pyk.
- Guanine <=> GMP. GMP + Diphosphate <=> Guanine + 5-Phospho-alpha-D-ribose 1-diphosphate (R01229, EC 2.4.2.22, 2.4.2.8). Catalysed by hypoxanthine phosphoribosyltransferase: hpt (SABB_02565); xanthine phosphoribosyltransferase: xpt (SABB_02245).
- Xanthine <=> Xanthosine 5'-phosphate. Xanthosine 5'-phosphate + Diphosphate <=> Xanthine + 5-Phospho-alpha-D-ribose 1-diphosphate (R02142, EC 2.4.2.22, 2.4.2.8). Catalysed by hypoxanthine phosphoribosyltransferase: hpt; xanthine phosphoribosyltransferase: xpt.
- Xanthosine <=> Xanthine. Xanthosine + Orthophosphate <=> Xanthine + alpha-D-Ribose 1-phosphate (R02297, EC 2.4.2.1). Catalysed by purine-nucleoside phosphorylase: deoD, SABB_02463.
- dGTP <=> dGMP. dGTP + H2O <=> dGMP + Diphosphate (R01855, EC 3.6.1.-). Catalysed by XTP/dITP diphosphohydrolase: SABB_00347.
- Deoxyguanosine <=> dGMP. ATP + Deoxyguanosine <=> ADP + dGMP (R01967, EC 2.7.1.113). Catalysed by deoxyguanosine kinase: dgk (SABB_00608).
- Deoxyguanosine <=> Guanine. Deoxyguanosine + Orthophosphate <=> Guanine + 2-Deoxy-D-ribose 1-phosphate (R01969, EC 2.4.2.1). Catalysed by purine-nucleoside phosphorylase: deoD, SABB_02463.
- GTP <=> dGTP. GTP + Formate <=> dGTP + CO2 + H2O (R11633, EC 1.1.98.6). Catalysed by ribonucleoside-triphosphate reductase (formate): SABB_02026.
- Dihydrofolate <=> Folate. Dihydrofolate + NAD+ <=> Folate + NADH + H+ (R02235, EC 1.5.1.3). Catalysed by dihydrofolate reductase: folA.
- Folate <=> Tetrahydrofolate. Tetrahydrofolate + 2 NAD+ <=> Folate + 2 NADH + 2 H+ (R00937, EC 1.5.1.3). Catalysed by dihydrofolate reductase: folA.
- Folinic acid <=> 5,10-Methenyltetrahydrofolate. ATP + Folinic acid + H+ <=> ADP + Orthophosphate + 5,10-Methenyltetrahydrofolate (R02301, EC 6.3.3.2). Catalysed by 5-formyltetrahydrofolate cyclo-ligase: SABB_02850.
- Tetrahydrofolate <=> 10-Formyltetrahydrofolate. L-Methionyl-tRNA + 10-Formyltetrahydrofolate <=> Tetrahydrofolate + N-Formylmethionyl-tRNA (R03940, EC 2.1.2.9). Catalysed by methionyl-tRNA formyltransferase: fmt (SABB_03312).
- Tetrahydrofolate <=> 5,10-Methenyltetrahydrofolate. 5'-Phosphoribosylglycinamide + 5,10-Methenyltetrahydrofolate + H2O <=> 5'-Phosphoribosyl-N-formylglycinamide + Tetrahydrofolate (R04326, EC 2.1.2.2). Catalysed by phosphoribosylglycinamide formyltransferase 1: purN.
- Folate <=> Tetrahydrofolate. Tetrahydrofolate + 2 NADP+ <=> Folate + 2 NADPH + 2 H+ (R00940, EC 1.5.1.3). Catalysed by dihydrofolate reductase: folA.
- Dihydrofolate <=> Folate. Dihydrofolate + NADP+ <=> Folate + NADPH + H+ (R02236, EC 1.5.1.3). Catalysed by dihydrofolate reductase: folA.
- Thiosulfate <=> Sulfite. Thiosulfate + Cyanide ion <=> Sulfite + Thiocyanate (R01931, EC 2.8.1.1). Catalysed by thiosulfate sulfurtransferase: SABB_01769.
- P1,P4-Bis(5'-adenosyl)tetraphosphate <=> ADP. P1,P4-Bis(5'-adenosyl)tetraphosphate + H2O <=> 2 ADP (R00125, EC 3.6.1.41). Catalysed by bis(5'-nucleosyl)-tetraphosphatase (symmetrical): SABB_00512.
- Adenosine <=> Adenine. Adenosine + Orthophosphate <=> Adenine + alpha-D-Ribose 1-phosphate (R01561, EC 2.4.2.1). Catalysed by purine-nucleoside phosphorylase: deoD, SABB_02463; purine-nucleoside/S-methyl-5'-thioadenosine phosphorylase / adenosine deaminase: SABB_00317.
- AMP <=> Adenine. AMP + Diphosphate <=> Adenine + 5-Phospho-alpha-D-ribose 1-diphosphate (R00190, EC 2.4.2.7). Catalysed by adenine phosphoribosyltransferase: apt (SABB_00551).
- dATP <=> dADP. dATP + Pyruvate <=> dADP + Phosphoenolpyruvate (R01138, EC 2.7.1.40). Catalysed by pyruvate kinase: pyk.
- dADP <=> dAMP. ATP + dAMP <=> ADP + dADP (R01547, EC 2.7.4.3). Catalysed by adenylate kinase: adk.
- Deoxyadenosine <=> Adenine. Deoxyadenosine + Orthophosphate <=> Adenine + 2-Deoxy-D-ribose 1-phosphate (R02557, EC 2.4.2.1). Catalysed by purine-nucleoside phosphorylase: deoD, SABB_02463.
- dAMP <=> Deoxyadenosine. ATP + Deoxyadenosine <=> ADP + dAMP (R02089, EC 2.7.1.76). Catalysed by deoxyadenosine/deoxycytidine kinase: dck (SABB_00607).
- ATP <=> dATP. ATP + Formate <=> dATP + CO2 + H2O (R11634, EC 1.1.98.6). Catalysed by ribonucleoside-triphosphate reductase (formate): SABB_02026.
- Methanesulfonic acid <=> Sulfite. Methanesulfonic acid + Reduced FMN + Oxygen <=> FMN + Sulfite + H2O + Formaldehyde (R10206, EC 1.14.14.34, 1.14.14.5). Catalysed by FMN reductase: SABB_01508.
- L-Methionine <=> L-Methionine S-oxide. L-Methionine + Thioredoxin disulfide + H2O <=> L-Methionine S-oxide + Thioredoxin (R02025, EC 1.8.4.14). Catalysed by L-methionine (R)-S-oxide reductase: SABB_01844.
- 1-(5'-Phosphoribosyl)-5-amino-4-imidazolecarboxamide <=> 5-Amino-4-imidazolecarboxyamide. 1-(5'-Phosphoribosyl)-5-amino-4-imidazolecarboxamide + Diphosphate <=> 5-Amino-4-imidazolecarboxyamide + 5-Phospho-alpha-D-ribose 1-diphosphate (R04378, EC 2.4.2.7). Catalysed by adenine phosphoribosyltransferase: apt.
- Hypoxanthine <=> Deoxyinosine. Deoxyinosine + Orthophosphate <=> Hypoxanthine + 2-Deoxy-D-ribose 1-phosphate (R02748, EC 2.4.2.1). Catalysed by purine-nucleoside phosphorylase: deoD, SABB_02463.
- IMP <=> Hypoxanthine. IMP + Diphosphate <=> Hypoxanthine + 5-Phospho-alpha-D-ribose 1-diphosphate (R01132, EC 2.4.2.8). Catalysed by hypoxanthine phosphoribosyltransferase: hpt.
- IMP <=> GMP. IMP + Ammonia + NADP+ <=> GMP + NADPH + H+ (R01134, EC 1.7.1.7). Catalysed by GMP reductase: guaC (SABB_02805).
- Dimethylallyl diphosphate <=> tRNA containing 6-isopentenyladenosine. Dimethylallyl diphosphate + tRNA adenine <=> Diphosphate + tRNA containing 6-isopentenyladenosine (R01122, EC 2.5.1.75). Catalysed by tRNA dimethylallyltransferase: miaA (SABB_03779).
- 3-Methyl-2-oxobutanoic acid <=> [Dihydrolipoyllysine-residue (2-methylpropanoyl)transferase] S-(2-methylpropanoyl)dihydrolipoyllysine. 3-Methyl-2-oxobutanoic acid + Enzyme N6-(lipoyl)lysine <=> [Dihydrolipoyllysine-residue (2-methylpropanoyl)transferase] S-(2-methylpropanoyl)dihydrolipoyllysine + CO2 (R01701, EC 1.2.4.4). Catalysed by 2-oxoisovalerate dehydrogenase E1 component subunit alpha: SABB_00440; 2-oxoisovalerate dehydrogenase E1 component subunit beta: SABB_00439.
- 2-Oxobutanoate <=> Propanoyl-CoA. 2-Oxobutanoate + CoA <=> Propanoyl-CoA + Formate (R06987, EC 2.3.1.54). Catalysed by formate C-acetyltransferase: pflB.
- 2-Oxobutanoate <=> 2-(alpha-Hydroxypropyl)thiamine diphosphate. 2-Oxobutanoate + Thiamin diphosphate <=> 2-(alpha-Hydroxypropyl)thiamine diphosphate + CO2 (R10996, EC 1.2.4.4). Catalysed by 2-oxoisovalerate dehydrogenase E1 component subunit alpha: SABB_00440; 2-oxoisovalerate dehydrogenase E1 component subunit beta: SABB_00439.
- 2-(alpha-Hydroxypropyl)thiamine diphosphate <=> Enzyme N6-(S-propyldihydrolipoyl)lysine. 2-(alpha-Hydroxypropyl)thiamine diphosphate + Enzyme N6-(lipoyl)lysine <=> Enzyme N6-(S-propyldihydrolipoyl)lysine + Thiamin diphosphate (R10997, EC 1.2.4.4). Catalysed by 2-oxoisovalerate dehydrogenase E1 component subunit alpha: SABB_00440; 2-oxoisovalerate dehydrogenase E1 component subunit beta: SABB_00439.
- (S)-3-Methyl-2-oxopentanoic acid <=> [Dihydrolipoyllysine-residue (2-methylpropanoyl)transferase] S-(2-methylbutanoyl)dihydrolipoyllysine. (S)-3-Methyl-2-oxopentanoic acid + Enzyme N6-(lipoyl)lysine <=> [Dihydrolipoyllysine-residue (2-methylpropanoyl)transferase] S-(2-methylbutanoyl)dihydrolipoyllysine + CO2 (R04225, EC 1.2.4.4). Catalysed by 2-oxoisovalerate dehydrogenase E1 component subunit alpha: SABB_00440; 2-oxoisovalerate dehydrogenase E1 component subunit beta: SABB_00439.
- (S)-2-Methylbutanoyl-CoA <=> [Dihydrolipoyllysine-residue (2-methylpropanoyl)transferase] S-(2-methylbutanoyl)dihydrolipoyllysine. (S)-2-Methylbutanoyl-CoA + Enzyme N6-(dihydrolipoyl)lysine <=> CoA + [Dihydrolipoyllysine-residue (2-methylpropanoyl)transferase] S-(2-methylbutanoyl)dihydrolipoyllysine (R03174, EC 2.3.1.168). Catalysed by 2-oxoisovalerate dehydrogenase E2 component (dihydrolipoyl transacylase): bfmBB.
- D-Fructose <=> D-Fructose 6-phosphate. ATP + D-Fructose <=> ADP + D-Fructose 6-phosphate (R00760, EC 2.7.1.4). Catalysed by fructokinase: frlD (SABB_02507).
- D-Fructose 1-phosphate <=> Glycerone phosphate. D-Fructose 1-phosphate <=> Glycerone phosphate + D-Glyceraldehyde (R02568, EC 4.1.2.13). Catalysed by fructose-bisphosphate aldolase, class I: fda; fructose-bisphosphate aldolase, class II: fba.
- D-Fructose 1-phosphate <=> D-Fructose 1,6-bisphosphate. ATP + D-Fructose 1-phosphate <=> ADP + D-Fructose 1,6-bisphosphate (R13203, EC 2.7.1.56). Catalysed by 1-phosphofructokinase: fruK (SABB_00748).
- D-Mannose <=> D-Mannose 6-phosphate. Protein N(pi)-phospho-L-histidine + D-Mannose <=> Protein histidine + D-Mannose 6-phosphate (R02630, EC 2.7.1.191). Catalysed by mannose PTS system EIIBCA component: manP (SABB_02050).
- D-Fructose <=> D-Fructose 1-phosphate. Protein N(pi)-phospho-L-histidine + D-Fructose <=> Protein histidine + D-Fructose 1-phosphate (R03232, EC 2.7.1.202). Catalysed by fructose PTS system EIIBC or EIIC component: fruA (SABB_00749).
- alpha-D-Glucose <=> beta-D-Glucose (R01602, EC 5.1.3.3). Catalysed by aldose 1-epimerase: SABB_01336.
- beta-D-Glucose <=> beta-D-Glucose 6-phosphate. ATP + beta-D-Glucose <=> ADP + beta-D-Glucose 6-phosphate (R01600, EC 2.7.1.2). Catalysed by glucokinase: SABB_00469.
- alpha-D-Glucose 6-phosphate <=> alpha-D-Glucose. Protein N(pi)-phospho-L-histidine + D-Glucose <=> Protein histidine + alpha-D-Glucose 6-phosphate (R02738, EC 2.7.1.199). Catalysed by sugar PTS system EIIA component: crr (SABB_00091); maltose/glucose PTS system EIICB component: SABB_06019; glucose PTS system EIICBA or EIICB component: glcB (SABB_01145), ptsG (SABB_03462).
- Cytidine <=> Uridine. Cytidine + H2O <=> Uridine + Ammonia (R01878, EC 3.5.4.5). Catalysed by cytidine deaminase: cdd (SABB_00488).
- Uracil <=> Pseudouridine 5'-phosphate. Uracil + D-Ribose 5-phosphate <=> Pseudouridine 5'-phosphate + H2O (R01055, EC 4.2.1.70). Catalysed by pseudouridylate synthase: psuG (SABB_01536).
- Cytidine <=> Cytosine. Cytidine + Orthophosphate <=> Cytosine + alpha-D-Ribose 1-phosphate (R02296, EC 2.4.2.2). Catalysed by pyrimidine-nucleoside phosphorylase: pdp.
- CMP <=> Cytidine. ATP + Cytidine <=> ADP + CMP (R00513, EC 2.7.1.48). Catalysed by uridine kinase: udk (SABB_00529).
- CMP <=> Cytidine. UTP + Cytidine <=> UDP + CMP (R00516). Catalysed by uridine kinase: udk.
- CMP <=> Cytidine. GTP + Cytidine <=> GDP + CMP (R00517, EC 2.7.1.48). Catalysed by uridine kinase: udk.
- CMP <=> Cytidine. dATP + Cytidine <=> dADP + CMP (R01548). Catalysed by uridine kinase: udk.
- CMP <=> Cytidine. dGTP + Cytidine <=> dGDP + CMP (R02091). Catalysed by uridine kinase: udk.
- CMP <=> Cytidine. dCTP + Cytidine <=> dCDP + CMP (R02371). Catalysed by uridine kinase: udk.
- CMP <=> Cytidine. dUTP + Cytidine <=> dUDP + CMP (R02372). Catalysed by uridine kinase: udk.
- CDP <=> CMP. ATP + CMP <=> ADP + CDP (R00512, EC 2.7.4.25). Catalysed by CMP/dCMP kinase: cmk (SABB_00040).
- dUDP <=> dUMP. ATP + dUMP <=> ADP + dUDP (R02098, EC 2.7.4.9). Catalysed by dTMP kinase: tmk.
- dUMP <=> dCMP. dCMP + H2O <=> dUMP + Ammonia (R01663, EC 3.5.4.12). Catalysed by dCMP deaminase: comEB (SABB_00507).
- dUTP <=> UTP. UTP + Formate <=> dUTP + CO2 + H2O (R11635, EC 1.1.98.6). Catalysed by ribonucleoside-triphosphate reductase (formate): SABB_02026.
- CTP <=> dCTP. CTP + Formate <=> dCTP + CO2 + H2O (R11636, EC 1.1.98.6). Catalysed by ribonucleoside-triphosphate reductase (formate): SABB_02026.
- D-Lysine <=> 6-Amino-2-oxohexanoate. D-Lysine + 2-Oxo acid <=> 6-Amino-2-oxohexanoate + D-Amino acid (R02851, EC 2.6.1.21). Catalysed by D-alanine transaminase: dat.
- L-Serine <=> Dehydroalanine. L-Serine <=> Dehydroalanine + H2O (R00590, EC 4.3.1.17). Catalysed by L-serine dehydratase: SABB_01152, SABB_01153.
- L-Serine <=> 5,10-Methylenetetrahydromethanopterin. L-Serine + 5,6,7,8-Tetrahydromethanopterin <=> 5,10-Methylenetetrahydromethanopterin + Glycine + H2O (R09099, EC 2.1.2.1). Catalysed by glycine hydroxymethyltransferase: glyA.
- Uroporphyrinogen I <=> Coproporphyrinogen I. Uroporphyrinogen I <=> Coproporphyrinogen I + 4 CO2 (R04972, EC 4.1.1.37). Catalysed by uroporphyrinogen decarboxylase: hemE.
- Heme <=> Heme O. Heme + H2O + trans,trans-Farnesyl diphosphate <=> Heme O + Diphosphate (R07411, EC 2.5.1.141). Catalysed by heme o synthase: ctaB (SABB_01078).
- Heme O <=> Heme A. Heme O + H2O + 2 Acceptor <=> Heme A + 2 Reduced acceptor (R07412, EC 1.17.99.9). Catalysed by heme a synthase: ctaA (SABB_05126).
- Hydroxyproline <=> L-1-Pyrroline-3-hydroxy-5-carboxylate. Hydroxyproline + NAD+ <=> L-1-Pyrroline-3-hydroxy-5-carboxylate + NADH + H+ (R03291, EC 1.5.1.2). Catalysed by pyrroline-5-carboxylate reductase: proC.
- Hydroxyproline <=> L-1-Pyrroline-3-hydroxy-5-carboxylate. Hydroxyproline + NADP+ <=> L-1-Pyrroline-3-hydroxy-5-carboxylate + NADPH + H+ (R03293, EC 1.5.1.2). Catalysed by pyrroline-5-carboxylate reductase: proC.
- alpha-D-Ribose 1-phosphate <=> D-Ribose 5-phosphate (R01057, EC 5.4.2.2, 5.4.2.7). Catalysed by phosphoglucomutase: pgcA; phosphopentomutase: deoB (SABB_01702).
- UMP <=> Uracil. UMP + Diphosphate <=> Uracil + 5-Phospho-alpha-D-ribose 1-diphosphate (R00966, EC 2.4.2.9). Catalysed by uracil phosphoribosyltransferase: upp (SABB_02437); pyrimidine operon attenuation protein / uracil phosphoribosyltransferase: pyrR (SABB_02821).
- UMP <=> Uridine. UTP + Uridine <=> UDP + UMP (R00967). Catalysed by uridine kinase: udk.
- UMP <=> Uridine. GTP + Uridine <=> GDP + UMP (R00968, EC 2.7.1.48). Catalysed by uridine kinase: udk.
- UMP <=> Uridine. ITP + Uridine <=> IDP + UMP (R00970). Catalysed by uridine kinase: udk.
- UMP <=> Uridine. dGTP + Uridine <=> dGDP + UMP (R01880). Catalysed by uridine kinase: udk.
- UMP <=> Uridine. dTTP + Uridine <=> dTDP + UMP (R02097). Catalysed by uridine kinase: udk.
- UMP <=> Uridine. dCTP + Uridine <=> dCDP + UMP (R02327). Catalysed by uridine kinase: udk.
- UMP <=> Uridine. dUTP + Uridine <=> dUDP + UMP (R02332). Catalysed by uridine kinase: udk.
- Thiamin diphosphate <=> Thiamin monophosphate. Thiamin diphosphate + H2O <=> Thiamin monophosphate + Orthophosphate (R00615, EC 3.6.1.-). Catalysed by ribosome biogenesis GTPase / thiamine phosphate phosphatase: rsgA.
- Thiamin diphosphate <=> Thiamin triphosphate. Thiamin diphosphate + ADP <=> Thiamin triphosphate + AMP (R11319, EC 2.7.4.3). Catalysed by adenylate kinase: adk.
- 1-Phosphatidyl-D-myo-inositol <=> Inositol 1-phosphate. 1-Phosphatidyl-D-myo-inositol + H2O <=> Inositol 1-phosphate + 1,2-Diacyl-sn-glycerol (R03332, EC 3.1.4.3, 4.6.1.13). Catalysed by phospholipase C: hlb (SABB_02524); 1-phosphatidylinositol phosphodiesterase: SABB_06012.
- Inositol 1-phosphate <=> myo-Inositol. Inositol 1-phosphate + H2O <=> myo-Inositol + Orthophosphate (R01185, EC 3.1.3.25). Catalysed by myo-inositol-1(or 4)-monophosphatase: SABB_01071, SABB_03425.
- Links Menaquinol and Menaquinone. 2 Menaquinol + Oxygen + n H+ <=> 2 Menaquinone + 2 H2O + n H+ (R09492, EC 7.1.1.5). Catalysed by cytochrome aa3-600 menaquinol oxidase subunit II: qoxA (SABB_03392); cytochrome aa3-600 menaquinol oxidase subunit I: qoxB (SABB_01026); cytochrome aa3-600 menaquinol oxidase subunit III: qoxC (SABB_01025); cytochrome aa3-600 menaquinol oxidase subunit IV: qoxD (SABB_01024).
- 2-Polyprenyl-6-methoxy-1,4-benzoquinone <=> 2-Polyprenyl-3-methyl-6-methoxy-1,4-benzoquinone. 2-Polyprenyl-6-methoxy-1,4-benzoquinone + S-Adenosyl-L-methionine <=> 2-Polyprenyl-3-methyl-6-methoxy-1,4-benzoquinone + S-Adenosyl-L-homocysteine (R08774). Catalysed by demethylmenaquinone methyltransferase / 2-methoxy-6-polyprenyl-1,4-benzoquinol methylase: ubiE.
- Links Ubiquinol and Ubiquinone. 2 Ubiquinol + Oxygen + 4 H+ <=> 2 Ubiquinone + 2 H2O + 4 H+ (R11325, EC 7.1.1.7). Catalysed by cytochrome bd ubiquinol oxidase subunit I: SABB_02656; cytochrome bd ubiquinol oxidase subunit II: SABB_01051.
- L-Homocysteine <=> Hydrogen sulfide. L-Homocysteine + H2O <=> Hydrogen sulfide + Ammonia + 2-Oxobutanoate (R01283, EC 4.4.1.2). Catalysed by cystathionine gamma-lyase / homocysteine desulfhydrase: mccB.
- UDP-N-acetylmuramoyl-L-alanyl-gamma-D-glutamyl-meso-2,6-diaminopimelate <=> UDP-N-acetylmuramoyl-L-alanyl-D-glutamyl-6-carboxy-L-lysyl-D-alanyl-D-alanine. ATP + UDP-N-acetylmuramoyl-L-alanyl-gamma-D-glutamyl-meso-2,6-diaminopimelate + D-Alanyl-D-alanine <=> ADP + Orthophosphate + UDP-N-acetylmuramoyl-L-alanyl-D-glutamyl-6-carboxy-L-lysyl-D-alanyl-D-alanine (R04617, EC 6.3.2.10). Catalysed by UDP-N-acetylmuramoyl-tripeptide--D-alanyl-D-alanine ligase: murF (SABB_02410).
- UDP-N-acetylmuramoyl-L-alanyl-D-glutamyl-6-carboxy-L-lysyl-D-alanyl-D-alanine <=> Undecaprenyl-diphospho-N-acetylmuramoyl-L-alanyl-D-glutamyl-meso-2,6-diaminopimeloyl-D-alanyl-D-alanine. UDP-N-acetylmuramoyl-L-alanyl-D-glutamyl-6-carboxy-L-lysyl-D-alanyl-D-alanine + di-trans,poly-cis-Undecaprenyl phosphate <=> UMP + Undecaprenyl-diphospho-N-acetylmuramoyl-L-alanyl-D-glutamyl-meso-2,6-diaminopimeloyl-D-alanyl-D-alanine (R05630, EC 2.7.8.13). Catalysed by phospho-N-acetylmuramoyl-pentapeptide-transferase: mraY (SABB_00322).
- Undecaprenyl-diphospho-N-acetylmuramoyl-L-alanyl-D-glutamyl-meso-2,6-diaminopimeloyl-D-alanyl-D-alanine <=> Undecaprenyl-diphospho-N-acetylmuramoyl-(N-acetylglucosamine)-L-alanyl-D-glutamyl-meso-2,6-diaminopimeloyl-D-alanyl-D-alanine. Undecaprenyl-diphospho-N-acetylmuramoyl-L-alanyl-D-glutamyl-meso-2,6-diaminopimeloyl-D-alanyl-D-alanine + UDP-N-acetyl-alpha-D-glucosamine <=> Undecaprenyl-diphospho-N-acetylmuramoyl-(N-acetylglucosamine)-L-alanyl-D-glutamyl-meso-2,6-diaminopimeloyl-D-alanyl-D-alanine + UDP (R05032, EC 2.4.1.227). Catalysed by UDP-N-acetylglucosamine--N-acetylmuramyl-(pentapeptide) pyrophosphoryl-undecaprenol N-acetylglucosamine transferase: murG (SABB_00095).
- Sucrose <=> D-Glucose + D-Fructose. Sucrose + H2O <=> D-Fructose + D-Glucose (R00801, EC 3.2.1.20, 3.2.1.26). Catalysed by alpha-glucosidase: SABB_00431; beta-fructofuranosidase: scrB (SABB_02506).
- alpha,alpha'-Trehalose 6-phosphate <=> D-Glucose. H2O + alpha,alpha'-Trehalose 6-phosphate <=> D-Glucose + D-Glucose 6-phosphate (R00837, EC 3.2.1.93). Catalysed by trehalose-6-phosphate hydrolase: treA (SABB_02161).
- D-Glucuronolactone <=> D-Glucarate. D-Glucuronolactone + NAD+ + 2 H2O <=> D-Glucarate + NADH + H+ (R02957, EC 1.2.1.3). Catalysed by aldehyde dehydrogenase (NAD+): aldA, SABB_02447.
- O-Succinyl-L-homoserine <=> 2-Oxobutanoate. O-Succinyl-L-homoserine + H2O <=> 2-Oxobutanoate + Succinate + Ammonia (R00999, EC 2.5.1.48). Catalysed by cystathionine gamma-synthase: SABB_02270.
- O-Succinyl-L-homoserine <=> L-Homocysteine. O-Succinyl-L-homoserine + Hydrogen sulfide <=> L-Homocysteine + Succinate (R01288, EC 2.5.1.48). Catalysed by cystathionine gamma-synthase: SABB_02270.
- Indole-3-acetaldehyde <=> Indole-3-acetate. Indole-3-acetaldehyde + NAD+ + H2O <=> Indole-3-acetate + NADH + H+ (R02678, EC 1.2.1.3). Catalysed by aldehyde dehydrogenase (NAD+): aldA, SABB_02447.
- 3-Hydroxyanthranilate <=> Cinnavalininate. 2 3-Hydroxyanthranilate + 4 Oxygen <=> Cinnavalininate + 2 Superoxide + 2 Hydrogen peroxide + 2 H+ (R02670, EC 1.11.1.6). Catalysed by catalase: katA (SABB_03627).
- Nicotinate D-ribonucleotide <=> Nicotinate. Nicotinate D-ribonucleotide + Diphosphate + ADP + Orthophosphate <=> Nicotinate + 5-Phospho-alpha-D-ribose 1-diphosphate + ATP + H2O + H+ (R01724, EC 6.3.4.21). Catalysed by nicotinate phosphoribosyltransferase: pncB (SABB_02338).
- Nicotinate D-ribonucleoside <=> Nicotinate. Nicotinate D-ribonucleoside + Orthophosphate <=> Nicotinate + alpha-D-Ribose 1-phosphate + H+ (R02295, EC 2.4.2.1). Catalysed by purine-nucleoside phosphorylase: deoD, SABB_02463.
- NAD+ <=> NADP+. ATP + NAD+ <=> ADP + NADP+ (R00104, EC 2.7.1.23). Catalysed by NAD+ kinase: ppnK (SABB_00975).
- NAD+ <=> Nicotinamide. NAD+ + Histone N6-acetyl-L-lysine + H2O <=> Nicotinamide + Histone-L-lysine + O-Acetyl-ADP-ribose + H+ (R10633, EC 2.3.1.286). Catalysed by NAD-dependent protein deacetylase/lipoamidase: cobB (SABB_01463).
- NAD+ <=> Nicotinamide. NAD+ + Protein N6-acetyl-L-lysine + H2O <=> Nicotinamide + Protein lysine + O-Acetyl-ADP-ribose + H+ (R10634, EC 2.3.1.286). Catalysed by NAD-dependent protein deacetylase/lipoamidase: cobB.
- dGDP <=> dGTP. dGTP + Pyruvate <=> dGDP + Phosphoenolpyruvate (R01858, EC 2.7.1.40). Catalysed by pyruvate kinase: pyk.
- dGDP <=> dGMP. ATP + dGMP <=> ADP + dGDP (R02090, EC 2.7.4.8). Catalysed by guanylate kinase: gmk.
- dCDP <=> dCMP. ATP + dCMP <=> ADP + dCDP (R01665, EC 2.7.4.25). Catalysed by CMP/dCMP kinase: cmk.
- Links Enzyme N6-(lipoyl)lysine + 4-Methyl-2-oxopentanoate and [Dihydrolipoyllysine-residue (2-methylpropanoyl)transferase] S-(3-methylbutanoyl)dihydrolipoyllysine. 4-Methyl-2-oxopentanoate + Enzyme N6-(lipoyl)lysine <=> [Dihydrolipoyllysine-residue (2-methylpropanoyl)transferase] S-(3-methylbutanoyl)dihydrolipoyllysine + CO2 (R01702, EC 1.2.4.4). Catalysed by 2-oxoisovalerate dehydrogenase E1 component subunit alpha: SABB_00440; 2-oxoisovalerate dehydrogenase E1 component subunit beta: SABB_00439.
- L-Alanine <=> Pyruvate. L-Alanine + NAD+ + H2O <=> Pyruvate + Ammonia + NADH + H+ (R00396, EC 1.4.1.1). Catalysed by alanine dehydrogenase: ald1 (SABB_00075), ald2 (SABB_01835).
- L-Alanine <=> D-Alanine (R00401, EC 5.1.1.1). Catalysed by alanine racemase: alr2 (SABB_00113), SABB_06266.
- 2,3-Dihydroxytoluene <=> 2-Hydroxy-6-keto-2,4-heptadienoate. 2,3-Dihydroxytoluene + Oxygen <=> 2-Hydroxy-6-keto-2,4-heptadienoate (R04089, EC 1.13.11.2). Catalysed by catechol 2,3-dioxygenase: SABB_00310, SABB_01161.
- Formate <=> CO2. Formate + NAD+ <=> H+ + CO2 + NADH (R00519, EC 1.17.1.9). Catalysed by formate dehydrogenase: SABB_06016; formate dehydrogenase major subunit: SABB_03019.
- L-Citrulline <=> L-Arginine. L-Arginine + H2O <=> L-Citrulline + Ammonia (R00552, EC 3.5.3.6). Catalysed by arginine deiminase: arcA (SABB_02044).
- N(omega)-Hydroxyarginine <=> Nitric oxide. 2 N(omega)-Hydroxyarginine + Reduced flavodoxin + 2 Oxygen <=> 2 L-Citrulline + 2 Nitric oxide + Oxidized flavodoxin + 2 H2O (R11713, EC 1.14.14.47). Catalysed by nitric-oxide synthase, bacterial: nos (SABB_02339).
- D-Arginine <=> 5-Guanidino-2-oxopentanoate. D-Arginine + 2-Oxo acid <=> 5-Guanidino-2-oxopentanoate + D-Amino acid (R02924, EC 2.6.1.21). Catalysed by D-alanine transaminase: dat.
- L-Arginine <=> N(omega)-Hydroxyarginine. 2 L-Arginine + 2 Reduced flavodoxin + 2 Oxygen <=> 2 N(omega)-Hydroxyarginine + 2 Oxidized flavodoxin + 2 H2O (R11712, EC 1.14.14.47). Catalysed by nitric-oxide synthase, bacterial: nos.
- L-Citrulline <=> L-Arginine. 2 L-Arginine + 3 Reduced flavodoxin + 4 Oxygen <=> 2 L-Citrulline + 2 Nitric oxide + 3 Oxidized flavodoxin + 4 H2O (R11711, EC 1.14.14.47). Catalysed by nitric-oxide synthase, bacterial: nos.
- Indole <=> L-Tryptophan. L-Serine + Indole <=> L-Tryptophan + H2O (R00674, EC 4.2.1.20). Catalysed by tryptophan synthase alpha chain: trpA; tryptophan synthase beta chain: trpB.
- Pyridoxamine phosphate <=> Pyridoxamine. ATP + Pyridoxamine <=> ADP + Pyridoxamine phosphate (R02493, EC 2.7.1.35). Catalysed by pyridoxine kinase: pdxK.
- D-Gluconic acid <=> 6-Phospho-D-gluconate. ATP + D-Gluconic acid <=> ADP + 6-Phospho-D-gluconate (R01737, EC 2.7.1.12). Catalysed by gluconokinase: gntK (SABB_01179).
- O-Phospho-L-serine <=> L-Cysteine. O-Phospho-L-serine + Hydrogen sulfide <=> L-Cysteine + Orthophosphate (R07274, EC 2.5.1.47). Catalysed by cysteine synthase: cysK.
- Thiamine <=> 5-(2-Hydroxyethyl)-4-methylthiazole + 4-Amino-5-hydroxymethyl-2-methylpyrimidine. Thiamine + H2O <=> 4-Amino-5-hydroxymethyl-2-methylpyrimidine + 5-(2-Hydroxyethyl)-4-methylthiazole + H+ (R02133, EC 3.5.99.2). Catalysed by thiaminase (transcriptional activator TenA): tenA (SABB_02420).
- 4-Amino-5-aminomethyl-2-methylpyrimidine <=> 4-Amino-5-hydroxymethyl-2-methylpyrimidine. 4-Amino-5-aminomethyl-2-methylpyrimidine + H2O <=> 4-Amino-5-hydroxymethyl-2-methylpyrimidine + Ammonia (R09993, EC 3.5.99.2). Catalysed by thiaminase (transcriptional activator TenA): tenA.
- Thymine <=> Thymidine. Thymidine + Orthophosphate <=> Thymine + 2-Deoxy-D-ribose 1-phosphate (R01570, EC 2.4.2.2). Catalysed by pyrimidine-nucleoside phosphorylase: pdp.
- Thymidine <=> dTMP. ATP + Thymidine <=> ADP + dTMP (R01567, EC 2.7.1.21). Catalysed by thymidine kinase: tdk (SABB_03255).
- 7,8-Diaminononanoate <=> 8-Amino-7-(carboxyamino)nonanoate. 7,8-Diaminononanoate + CO2 <=> 8-Amino-7-(carboxyamino)nonanoate (R12933, EC 6.3.3.3). Catalysed by dethiobiotin synthetase: bioD.
- 3-Hydroxypimeloyl-CoA <=> 3-Oxopimeloyl-CoA. 3-Hydroxypimeloyl-CoA + NAD+ <=> 3-Oxopimeloyl-CoA + NADH + H+ (R05305, EC 1.1.1.35). Catalysed by 3-hydroxyacyl-CoA dehydrogenase: SABB_01620.
- 3-Oxopimeloyl-CoA <=> Glutaryl-CoA. 3-Oxopimeloyl-CoA + CoA <=> Glutaryl-CoA + Acetyl-CoA (R05586, EC 2.3.1.16). Catalysed by acetyl-CoA acyltransferase: SABB_01621.
- Biotin <=> Biotinyl-5'-AMP. ATP + Biotin <=> Diphosphate + Biotinyl-5'-AMP (R01074, EC 6.3.4.15). Catalysed by BirA family transcriptional regulator, biotin operon repressor / biotin---[acetyl-CoA-carboxylase] ligase: birA (SABB_00059).
- Biotinyl-5'-AMP <=> Holo-[carboxylase]. Biotinyl-5'-AMP + Apo-[carboxylase] <=> AMP + Holo-[carboxylase] (R05145, EC 6.3.4.15). Catalysed by BirA family transcriptional regulator, biotin operon repressor / biotin---[acetyl-CoA-carboxylase] ligase: birA.
- Urea <=> HCO3-. Urea + 2 H2O <=> HCO3- + 2 Ammonia (R13420, EC 3.5.1.5). Catalysed by urease subunit alpha: ureC (SABB_01382); urease subunit beta: ureB (SABB_01383); urease subunit gamma: ureA (SABB_01384).
- Maltose <=> D-Glucose. Maltose + H2O <=> 2 D-Glucose (R00028, EC 3.2.1.20). Catalysed by alpha-glucosidase: SABB_00431.
- Tetrahydrobiopterin <=> 7,8-Dihydrobiopterin. Tetrahydrobiopterin + NADP+ <=> 7,8-Dihydrobiopterin + NADPH + H+ (R11765, EC 1.5.1.3). Catalysed by dihydrofolate reductase: folA.
- N-Acetylneuraminate <=> N-Acetyl-D-mannosamine. N-Acetylneuraminate <=> N-Acetyl-D-mannosamine + Pyruvate (R01811, EC 4.1.3.3). Catalysed by N-acetylneuraminate lyase: nanA (SABB_01533).
- Reduced FMN <=> FMN. Reduced FMN + NADP+ <=> FMN + NADPH + H+ (R05706, EC 1.5.1.38). Catalysed by FMN reductase: SABB_01508; FMN reductase (NADPH): nfrA (SABB_04936).
- L-Ribulose 5-phosphate <=> L-Ribulose. ATP + L-Ribulose <=> ADP + L-Ribulose 5-phosphate (R02439, EC 2.7.1.16). Catalysed by L-ribulokinase: araB.
- Molybdoenzyme molybdenum cofactor <=> Guanylyl molybdenum cofactor. Molybdoenzyme molybdenum cofactor + GTP <=> Guanylyl molybdenum cofactor + Diphosphate (R11581, EC 2.7.7.77). Catalysed by molybdenum cofactor guanylyltransferase: mobA (SABB_01402).
- 5-Oxoproline <=> L-Glutamate. ATP + 5-Oxoproline + 2 H2O <=> ADP + Orthophosphate + L-Glutamate (R00251, EC 3.5.2.9). Catalysed by 5-oxoprolinase (ATP-hydrolysing) subunit A: SABB_00523.
- Propanoate <=> Propanoyl-CoA. ATP + Propanoate + CoA <=> AMP + Diphosphate + Propanoyl-CoA (R00925, EC 6.2.1.1). Catalysed by acetyl-CoA synthetase: acsA, SABB_03160.
- Propanoate <=> Propanoyl-CoA. Acetyl-CoA + Propanoate <=> Acetate + Propanoyl-CoA (R00928, EC 2.8.3.1). Catalysed by propionate CoA-transferase: SABB_03074.
- Propanoate <=> Propanoyl phosphate. ATP + Propanoate <=> ADP + Propanoyl phosphate (R01353, EC 2.7.2.1). Catalysed by acetate kinase: ackA.
- D-Tagatose 6-phosphate <=> D-Tagatose 1,6-bisphosphate. D-Tagatose 6-phosphate + ATP <=> D-Tagatose 1,6-bisphosphate + ADP (R03236, EC 2.7.1.11, 2.7.1.144). Catalysed by 6-phosphofructokinase 1: pfkA; tagatose 6-phosphate kinase: lacC (SABB_01467).
- D-Tagatose 1,6-bisphosphate <=> D-Glyceraldehyde 3-phosphate. D-Tagatose 1,6-bisphosphate <=> Glycerone phosphate + D-Glyceraldehyde 3-phosphate (R01069, EC 4.1.2.40). Catalysed by tagatose 1,6-diphosphate aldolase: lacD (SABB_01468).
- D-Tagatose 6-phosphate <=> D-Tagatose 1,6-bisphosphate. CTP + D-Tagatose 6-phosphate <=> CDP + D-Tagatose 1,6-bisphosphate (R03237, EC 2.7.1.11). Catalysed by 6-phosphofructokinase 1: pfkA.
- D-Tagatose 6-phosphate <=> D-Tagatose 1,6-bisphosphate. UTP + D-Tagatose 6-phosphate <=> UDP + D-Tagatose 1,6-bisphosphate (R03238, EC 2.7.1.11). Catalysed by 6-phosphofructokinase 1: pfkA.
- D-Tagatose 6-phosphate <=> D-Tagatose 1,6-bisphosphate. ITP + D-Tagatose 6-phosphate <=> IDP + D-Tagatose 1,6-bisphosphate (R03239, EC 2.7.1.11). Catalysed by 6-phosphofructokinase 1: pfkA.
- myo-Inositol 4-phosphate <=> myo-Inositol. myo-Inositol 4-phosphate + H2O <=> myo-Inositol + Orthophosphate (R01186, EC 3.1.3.25). Catalysed by myo-inositol-1(or 4)-monophosphatase: SABB_01071, SABB_03425.
- Glycerone <=> Glycerone phosphate. Phosphoenolpyruvate + Glycerone <=> Pyruvate + Glycerone phosphate (R01012, EC 2.7.1.121). Catalysed by phosphoenolpyruvate---glycerone phosphotransferase subunit DhaK: SABB_00697; phosphoenolpyruvate---glycerone phosphotransferase subunit DhaL: SABB_02884.
- 4-Aminobutyraldehyde <=> 4-Aminobutanoate. 4-Aminobutyraldehyde + NADP+ + H2O <=> 4-Aminobutanoate + NADPH + H+ (R01986, EC 1.2.1.3). Catalysed by aldehyde dehydrogenase (NAD+): aldA, SABB_02447.

Name of this pathway: Metabolic pathways - Staphylococcus aureus Bmb9393 (MRSA)
KEGG pathway saur01100
